# Pentose and glucuronate interconversions - Nocardioides sp. LMS-CY
KEGG pathway nocl00040
Organism: Nocardioides sp. LMS-CY (Prokaryotes > Bacteria > Actinomycetota > Nocardioides)
Derived from the reference map by orthology, which does not show that the pathway is active here.
Only part of this genome's gene assignments is listed here.
Class: Metabolism > Carbohydrate metabolism

Reactions:
* D-Xylulose <=> D-Xylulose 5-phosphate. ATP + D-Xylulose <=> ADP + D-Xylulose 5-phosphate (R01639, EC 2.7.1.17). Catalysed by xylulokinase: xylB (KM427_18325).
* D-Xylose <=> D-Xylulose (R01432, EC 5.3.1.5). Catalysed by xylose isomerase: xylA (KM427_15260).
* D-Ribulose 5-phosphate <=> D-Xylulose 5-phosphate (R01529, EC 5.1.3.1). Catalysed by ribulose-phosphate 3-epimerase: rpe (KM427_14910).
